One subsystem of modelseed (mishakula-group/BioEMMA_article), a genome-scale metabolic model of an organism or community that the file does not name: 22 reactions and 19 genes.
The model file names no subsystems; reactions are grouped by the subsystem or pathway that their identifiers have in BiGG, VMH, KEGG or MetaCyc, so a group may be only a fragment of its pathway.

1. ATP:D-allose 6-phosphotransferase, EC 2.7.1.55
   ATP + D-Allose → ADP + D-Allose 6-phosphate  (cytosol)
   Genes: BJKHBEAE_01772

2. Protein-N(pai)-phosphohistidine:sugar N(pai)-phosphotransferase, EC 2.7.1.69
   L-Sorbose + Protein N-pros-phosphohistidine ⇌ L-Sorbose 1P + Protein histidine  (cytosol)
   Genes: BJKHBEAE_00171

3. ATP:D-fructose-1-phosphate 6-phosphotransferase, EC 2.7.1.56
   ATP + D-fructose-1-phosphate → ADP + H+ + D-fructose-1,6-bisphosphate  (cytosol)
   Genes: BJKHBEAE_02642

4. D-allulose-6-phosphate 3-epimerase, EC 5.1.3.-
   Allulose 6-phosphate ⇌ H+ + D-fructose-6-phosphate  (cytosol)
   Genes: BJKHBEAE_01773

5. D-sorbitol-6-phosphate:NAD 2-oxidoreductase, EC 1.1.1.140
   NAD + Sorbitol 6-phosphate ⇌ NADH + H+ + D-fructose-6-phosphate  (cytosol)
   Genes: BJKHBEAE_00755

6. L-Rhamnonate hydro-lyase, EC 4.2.1.90
   L-Rhamnonate ⇌ H2O + 2-Dehydro-3-deoxy-L-rhamnonate  (cytosol)
   Genes: BJKHBEAE_01059

7. rxn01619, EC 4.1.2.-, 4.1.2.53
   2-Dehydro-3-deoxy-L-rhamnonate ⇌ Pyruvate + L-Lactaldehyde  (cytosol)
   Genes: BJKHBEAE_01061

8. L-Fuculose-1-phosphate lactaldehyde-lyase, EC 4.1.2.17
   L-Fuculose1-phosphate ⇌ Glycerone-phosphate + L-Lactaldehyde  (cytosol)
   Genes: BJKHBEAE_00852

9. D-Fructose 1-phosphate D-glyceraldehyde-3-phosphate-lyase, EC 4.1.2.13
   D-fructose-1-phosphate ⇌ Glycerone-phosphate + D-Glyceraldehyde  (cytosol)
   Genes: BJKHBEAE_02386

10. L-Rhamnulose-1-phosphate lactaldehyde-lyase, EC 4.1.2.19
   L-Rhamnulose 1-phosphate ⇌ Glycerone-phosphate + L-Lactaldehyde  (cytosol)
   Genes: BJKHBEAE_03536

11. GDP-L-fucose:NADP+ 4-oxidoreductase (3,5-epimerizing), EC 1.1.1.271
   NADP + GDP-L-fucose ⇌ NADPH + H+ + GDP-4-dehydro-D-rhamnose  (cytosol)
   Genes: BJKHBEAE_03284

12. L-fucose aldose-ketose-isomerase, EC 5.3.1.25, 5.3.1.3
   L-Fucose ⇌ L-Fuculose  (cytosol)
   Genes: BJKHBEAE_00854

13. ATP:L-fuculose 1-phosphotransferase, EC 2.7.1.51
   ATP + L-Fuculose → ADP + H+ + L-Fuculose1-phosphate  (cytosol)
   Genes: BJKHBEAE_00855

14. L-Rhamnose ketol-isomerase, EC 5.3.1.14
   L-Rhamnose ⇌ L-Rhamnulose  (cytosol)
   Genes: BJKHBEAE_03199

15. ATP:L-rhamnulose 1-phosphotransferase, EC 2.7.1.5
   ATP + L-Rhamnulose → ADP + H+ + L-Rhamnulose 1-phosphate  (cytosol)
   Genes: BJKHBEAE_03200

16. L-Rhamnose ketol-isomerase, EC 5.3.1.14
   beta-L-Rhamnose ⇌ L-Rhamnulose  (cytosol)
   Genes: BJKHBEAE_03199

17. L-Rhamnose ketol-isomerase, EC 5.3.1.14
   alpha-L-Rhamnose ⇌ L-Rhamnulose  (cytosol)
   Genes: BJKHBEAE_03199

18. D-Mannose 6-phosphate 1,6-phosphomutase, EC 5.4.2.8
   D-mannose-6-phosphate ⇌ D-Mannose1-phosphate  (cytosol)
   Genes: BJKHBEAE_03280

19. GDP-mannose mannophosphohydrolase, EC 3.6.1.-, 3.6.1.21
   H2O + GDP-mannose ⇌ 2 H+ + GMP + D-Mannose1-phosphate  (cytosol)
   Genes: BJKHBEAE_01240

20. GDP:D-mannose-1-phosphate guanylyltransferase, EC 2.7.7.22
   GDP + D-Mannose1-phosphate → Phosphate + GDP-mannose  (cytosol)
   Genes: BJKHBEAE_03281

21. GDP-mannose 4,6-hydro-lyase (GDP-4-dehydro-6-deoxy-D-mannose-forming), EC 4.2.1.47
   GDP-mannose → H2O + GDP-4-dehydro-D-rhamnose  (cytosol)
   Genes: BJKHBEAE_03285

22. D-mannose-6-phosphate aldose-ketose-isomerase, EC 5.3.1.8
   D-mannose-6-phosphate → 6-O-phosphonato-beta-D-fructofuranose  (cytosol)

Subsystem: Fructose and mannose metabolism